Transport in an organism or community that the file does not name
Subsystem of Peptostreptococcus_0 (cgj-tang/MAMBO_MCMC_run), a genome-scale metabolic model of an organism or community that the file does not name. It holds 106 reactions and 61 genes.
The model file names no subsystems; reactions are grouped by the subsystem or pathway that their identifiers have in BiGG, VMH, KEGG or MetaCyc, so a group may be only a fragment of its pathway.

1. Dipeptide transport via ABC system (met-ala) (rxn05536_c0), EC 3.A.1.5.-
   H2O [cytosol_0] + ATP [cytosol_0] + met-L-ala-L [extracellular_0] → ADP [cytosol_0] + Phosphate [cytosol_0] + H+ [cytosol_0] + met-L-ala-L [cytosol_0]
   Genes: (kb|g.2613.peg.1821) or (kb|g.2613.peg.792)

2. Dipeptide transport via ABC system (ala-leu) (rxn05544_c0), EC 3.6.3.23, 3.A.1.5.-
   H2O [cytosol_0] + ATP [cytosol_0] + Ala-Leu [extracellular_0] → ADP [cytosol_0] + Phosphate [cytosol_0] + H+ [cytosol_0] + Ala-Leu [cytosol_0]
   Genes: (kb|g.2613.peg.1821) or (kb|g.2613.peg.792)

3. Gly-Cys ABC transporters (rxn12848_c0), EC 3.A.1.5.-
   H2O [cytosol_0] + ATP [cytosol_0] + Gly-Cys [extracellular_0] → ADP [cytosol_0] + Phosphate [cytosol_0] + Gly-Cys [cytosol_0]
   Genes: (kb|g.2613.peg.1821) or (kb|g.2613.peg.792)

4. L-methionine R-oxide transport via ABC system (rxn05614_c0)
   H2O [cytosol_0] + ATP [cytosol_0] + L-methionine R-oxide [extracellular_0] → ADP [cytosol_0] + Phosphate [cytosol_0] + H+ [cytosol_0] + L-methionine R-oxide [cytosol_0]
   Genes: ((kb|g.2613.peg.374) or (kb|g.2613.peg.1299)) and ((kb|g.2613.peg.284) or (kb|g.2613.peg.1114)) and unknown gene

5. GLUt4i (rxn05298_c0)
   L-Glutamate [extracellular_0] + Na+ [extracellular_0] ⇌ L-Glutamate [cytosol_0] + Na+ [cytosol_0]
   Genes: kb|g.2613.peg.72

6. GLUt2 (rxn05297_c0)
   L-Glutamate [extracellular_0] + H+ [extracellular_0] ⇌ L-Glutamate [cytosol_0] + H+ [cytosol_0]
   Genes: kb|g.2613.peg.72

7. INSt2r (rxn05316_c0)
   H+ [extracellular_0] + Inosine [extracellular_0] ⇌ H+ [cytosol_0] + Inosine [cytosol_0]
   Genes: kb|g.2613.peg.397

8. Orthophosphate-ABC transport (rxn05145_c0), EC 3.6.3.27, 3.A.1.7.-, 7.3.2.1
   H2O [cytosol_0] + ATP [cytosol_0] + Phosphate [extracellular_0] ⇌ ADP [cytosol_0] + 2 Phosphate [cytosol_0] + H+ [cytosol_0]
   Genes: (kb|g.2613.peg.1125) and (kb|g.2613.peg.1437) and (kb|g.2613.peg.1541) and (kb|g.2613.peg.1627)

9. Gly-Try ABC transporters (rxn12851_c0), EC 3.A.1.5.-
   H2O [cytosol_0] + ATP [cytosol_0] + Gly-Tyr [extracellular_0] → ADP [cytosol_0] + Phosphate [cytosol_0] + Gly-Tyr [cytosol_0]
   Genes: (kb|g.2613.peg.1821) or (kb|g.2613.peg.792)

10. Spermidine-ABC transport (rxn05175_c0), EC 3.6.3.31
   H2O [cytosol_0] + ATP [cytosol_0] + Spermidine [extracellular_0] → ADP [cytosol_0] + Phosphate [cytosol_0] + H+ [cytosol_0] + Spermidine [cytosol_0]
   Genes: unknown gene and (kb|g.2613.peg.1516) and unknown gene and (kb|g.2613.peg.1201) and (kb|g.2613.peg.1609) and unknown gene and (kb|g.2613.peg.1800)

11. Galactitol transport via PEP:Pyr PTS (rxn05567_c0)
   Phosphoenolpyruvate [cytosol_0] + Dulcose [extracellular_0] ⇌ Pyruvate [cytosol_0] + Galactitol 1-phosphate [cytosol_0]
   Genes: unknown gene and (kb|g.2613.peg.1228) and (kb|g.2613.peg.1366) and (kb|g.2613.peg.1717) and (kb|g.2613.peg.1826)

12. Glucose-phosphotransferase (PTS) system (rxn05226_c0)
   D-Glucose [extracellular_0] + Phosphoenolpyruvate [cytosol_0] ⇌ Pyruvate [cytosol_0] + D-glucose-6-phosphate [cytosol_0]
   Genes: (unknown gene and (kb|g.2613.peg.1526) and (kb|g.2613.peg.1526) and (kb|g.2613.peg.1366) and (kb|g.2613.peg.1526)) or ((kb|g.2613.peg.1526) and (kb|g.2613.peg.1526) and (kb|g.2613.peg.1526))

13. D-fructose transport via PEP:Pyr PTS (rxn05560_c0)
   Phosphoenolpyruvate [cytosol_0] + D-Fructose [extracellular_0] ⇌ Pyruvate [cytosol_0] + D-fructose-1-phosphate [cytosol_0]
   Genes: unknown gene and (kb|g.2613.peg.1366) and (kb|g.2613.peg.1630) and (kb|g.2613.peg.1630) and (kb|g.2613.peg.1630)

14. salicin transport via PEP:Pyr PTS (rxn05647_c0)
   Phosphoenolpyruvate [cytosol_0] + Salicin [extracellular_0] ⇌ Pyruvate [cytosol_0] + Salicin-6P [cytosol_0]
   Genes: unknown genes and (kb|g.2613.peg.1366) and unknown genes

15. mannitol transport via PEP:Pyr PTS (rxn05617_c0)
   Phosphoenolpyruvate [cytosol_0] + D-Mannitol [extracellular_0] ⇌ Pyruvate [cytosol_0] + D-mannitol-1-phosphate [cytosol_0]
   Genes: unknown genes and (kb|g.2613.peg.1366) and unknown genes

16. D-sorbitol transport via PEP:Pyr PTS (rxn10184_c0)
   Phosphoenolpyruvate [cytosol_0] + Sorbitol [extracellular_0] ⇌ Pyruvate [cytosol_0] + Sorbitol 6-phosphate [cytosol_0]
   Genes: unknown gene and (kb|g.2613.peg.1366) and unknown genes

17. D-glucosamine transport via PEP:Pyr PTS (rxn05569_c0)
   Phosphoenolpyruvate [cytosol_0] + GLUM [extracellular_0] ⇌ Pyruvate [cytosol_0] + D-Glucosamine phosphate [cytosol_0]
   Genes: unknown gene and (kb|g.2613.peg.1366)

18. N-Acetyl-D-glucosamine transport via PEP:Pyr PTS (rxn05485_c0)
   Phosphoenolpyruvate [cytosol_0] + N-Acetyl-D-glucosamine [extracellular_0] ⇌ Pyruvate [cytosol_0] + N-Acetyl-D-glucosamine 6-phosphate [cytosol_0]
   Genes: unknown genes and (kb|g.2613.peg.1366) and unknown gene

19. trehalose transport via PEP:Pyr PTS (rxn02005_c0)
   Phosphoenolpyruvate [cytosol_0] + TRHL [extracellular_0] ⇌ Pyruvate [cytosol_0] + Trehalose 6-phosphate [cytosol_0]
   Genes: unknown genes and (kb|g.2613.peg.1366) and unknown gene

20. D-mannose transport via PEP:Pyr PTS (rxn05610_c0)
   Phosphoenolpyruvate [cytosol_0] + D-Mannose [extracellular_0] ⇌ Pyruvate [cytosol_0] + D-mannose-6-phosphate [cytosol_0]
   Genes: unknown genes and (kb|g.2613.peg.1366) and unknown gene

21. sucrose transport via PEP:Pyr PTS (rxn05655_c0)
   Phosphoenolpyruvate [cytosol_0] + Sucrose [extracellular_0] ⇌ Pyruvate [cytosol_0] + 6-Phosphosucrose [cytosol_0]
   Genes: unknown gene and (kb|g.2613.peg.1366) and unknown genes

22. maltose transport via PEP:Pyr PTS (rxn05607_c0)
   Phosphoenolpyruvate [cytosol_0] + Maltose [extracellular_0] ⇌ Pyruvate [cytosol_0] + maltose-6-phosphate [cytosol_0]
   Genes: unknown gene and (kb|g.2613.peg.1366) and unknown genes

23. arbutin transport via PEP:Pyr PTS (rxn05501_c0)
   Phosphoenolpyruvate [cytosol_0] + Ursin [extracellular_0] ⇌ Pyruvate [cytosol_0] + Arbutin-6P [cytosol_0]
   Genes: unknown genes and (kb|g.2613.peg.1366) and unknown genes

24. Manganese-ABC transport (rxn05149_c0), EC 3.6.3.35, 3.A.1.15.-, 7.2.2.c
   H2O [cytosol_0] + ATP [cytosol_0] + Mn2+ [extracellular_0] → ADP [cytosol_0] + Phosphate [cytosol_0] + Mn2+ [cytosol_0] + H+ [cytosol_0]
   Genes: unknown genes and (kb|g.2613.peg.860)

25. potassium transport out via proton antiport (rxn05596_c0), EC 2.A.37.-.-
   H+ [extracellular_0] + K+ [cytosol_0] ⇌ H+ [cytosol_0] + K+ [extracellular_0]
   Genes: (kb|g.2613.peg.1759) or (kb|g.2613.peg.787) or (kb|g.2613.peg.155) or (kb|g.2613.peg.1199)

26. Dipeptide transport via ABC system (cgly) (rxn05539_c0), EC 3.6.3.23, 3.A.1.5.-
   H2O [cytosol_0] + ATP [cytosol_0] + Cys-Gly [extracellular_0] → ADP [cytosol_0] + Phosphate [cytosol_0] + H+ [cytosol_0] + Cys-Gly [cytosol_0]
   Genes: (kb|g.2613.peg.1821) or (kb|g.2613.peg.792)

27. Choline ABC transport (rxn05184_c0)
   H2O [cytosol_0] + ATP [cytosol_0] + Choline sulfate [extracellular_0] → ADP [cytosol_0] + Phosphate [cytosol_0] + H+ [cytosol_0] + Choline sulfate [cytosol_0]
   Genes: (kb|g.2613.peg.708) and (kb|g.2613.peg.820) and (kb|g.2613.peg.819) and unknown gene

28. Dipeptide transport via ABC system (ala-glu) (rxn05541_c0), EC 3.A.1.5.-
   H2O [cytosol_0] + ATP [cytosol_0] + ala-L-glu-L [extracellular_0] → ADP [cytosol_0] + Phosphate [cytosol_0] + H+ [cytosol_0] + ala-L-glu-L [cytosol_0]
   Genes: (kb|g.2613.peg.1821) or (kb|g.2613.peg.792)

29. L-Methionine ABC transport (rxn05219_c0), EC 3.6.3.22
   H2O [cytosol_0] + ATP [cytosol_0] + L-Methionine [extracellular_0] → ADP [cytosol_0] + Phosphate [cytosol_0] + L-Methionine [cytosol_0] + H+ [cytosol_0]
   Genes: ((kb|g.2613.peg.374) or (kb|g.2613.peg.1299)) and ((kb|g.2613.peg.284) or (kb|g.2613.peg.1114)) and unknown gene

30. Nitrate-ABC transport (rxn05171_c0), EC 3.6.3.26, 7.3.2.e
   H2O [cytosol_0] + ATP [cytosol_0] + Nitrate [extracellular_0] → ADP [cytosol_0] + Phosphate [cytosol_0] + H+ [cytosol_0] + Nitrate [cytosol_0]
   Genes: kb|g.2613.peg.590

31. Dipeptide transport via ABC system (gly-asp) (rxn05537_c0), EC 3.6.3.23
   H2O [cytosol_0] + ATP [cytosol_0] + gly-asp-L [extracellular_0] → ADP [cytosol_0] + Phosphate [cytosol_0] + H+ [cytosol_0] + gly-asp-L [cytosol_0]
   Genes: (kb|g.2613.peg.1821) or (kb|g.2613.peg.792)

32. deoxyinosine transport in via proton symport (rxn09687_c0)
   H+ [extracellular_0] + Deoxyinosine [extracellular_0] ⇌ H+ [cytosol_0] + Deoxyinosine [cytosol_0]
   Genes: kb|g.2613.peg.397

33. cytochrome oxidase bo3 (ubiquinol-8: 2.5 protons) (rxn10113_c0)
   0.5 O2 [cytosol_0] + 2.5 H+ [cytosol_0] + Ubiquinol-8 [cytosol_0] → H2O [cytosol_0] + 2.5 H+ [extracellular_0] + Ubiquinone-8 [cytosol_0]
   Genes: unknown genes and (kb|g.2613.peg.104)

34. DADNt2 (rxn05317_c0)
   H+ [extracellular_0] + Deoxyadenosine [extracellular_0] ⇌ H+ [cytosol_0] + Deoxyadenosine [cytosol_0]
   Genes: unknown gene and (kb|g.2613.peg.397)

35. Dipeptide transport via ABC system (ala-his) (rxn05543_c0), EC 3.6.3.23, 3.A.1.5.-
   H2O [cytosol_0] + ATP [cytosol_0] + Ala-His [extracellular_0] → ADP [cytosol_0] + Phosphate [cytosol_0] + H+ [cytosol_0] + Ala-His [cytosol_0]
   Genes: (kb|g.2613.peg.1821) or (kb|g.2613.peg.792)

36. Gly-Leu ABC transporters (rxn12849_c0), EC 3.A.1.5.-
   H2O [cytosol_0] + ATP [cytosol_0] + Gly-Leu [extracellular_0] → ADP [cytosol_0] + Phosphate [cytosol_0] + Gly-Leu [cytosol_0]
   Genes: (kb|g.2613.peg.1821) or (kb|g.2613.peg.792)

37. Dipeptide transport via ABC system (ala-asp) (rxn05533_c0), EC 3.6.3.23, 3.A.1.5.-
   H2O [cytosol_0] + ATP [cytosol_0] + ala-L-asp-L [extracellular_0] → ADP [cytosol_0] + Phosphate [cytosol_0] + H+ [cytosol_0] + ala-L-asp-L [cytosol_0]
   Genes: (kb|g.2613.peg.1821) or (kb|g.2613.peg.792)

38. maltohexaose transport via ABC system (rxn10174_c0)
   H2O [cytosol_0] + ATP [cytosol_0] + Maltohexaose [extracellular_0] → ADP [cytosol_0] + Phosphate [cytosol_0] + H+ [cytosol_0] + Maltohexaose [cytosol_0]
   Genes: (kb|g.2613.peg.920) or (kb|g.2613.peg.1654)

39. Choline-ABC transport (rxn05159_c0)
   H2O [cytosol_0] + ATP [cytosol_0] + Choline [extracellular_0] → ADP [cytosol_0] + Phosphate [cytosol_0] + H+ [cytosol_0] + Choline [cytosol_0]
   Genes: (kb|g.2613.peg.708) and (kb|g.2613.peg.820) and (kb|g.2613.peg.819) and unknown gene

40. Taurine-ABC transport (rxn05172_c0), EC 3.6.3.36, 3.A.1.17.-
   H2O [cytosol_0] + ATP [cytosol_0] + Taurine [extracellular_0] → ADP [cytosol_0] + Phosphate [cytosol_0] + H+ [cytosol_0] + Taurine [cytosol_0]
   Genes: kb|g.2613.peg.590

41. Dipeptide transport via ABC system (ala-gln) (rxn05540_c0), EC 3.6.3.23, 3.A.1.5.-
   H2O [cytosol_0] + ATP [cytosol_0] + Ala-Gln [extracellular_0] → ADP [cytosol_0] + Phosphate [cytosol_0] + H+ [cytosol_0] + Ala-Gln [cytosol_0]
   Genes: (kb|g.2613.peg.1821) or (kb|g.2613.peg.792)

42. L-valine transport in via proton symport (rxn05669_c0)
   H+ [extracellular_0] + L-Valine [extracellular_0] ⇌ H+ [cytosol_0] + L-Valine [cytosol_0]
   Genes: (kb|g.2613.peg.725) or (kb|g.2613.peg.745) or (kb|g.2613.peg.1237) or (kb|g.2613.peg.351)

43. PIt8 (rxn05313_c0), EC 2.A.58.-.-
   Phosphate [extracellular_0] + 3 Na+ [extracellular_0] ⇌ Phosphate [cytosol_0] + 3 Na+ [cytosol_0]
   Genes: kb|g.2613.peg.19

44. D-Glucose-ABC transport (rxn05147_c0), EC 7.5.2.-
   H2O [cytosol_0] + ATP [cytosol_0] + D-Glucose [extracellular_0] → ADP [cytosol_0] + Phosphate [cytosol_0] + D-Glucose [cytosol_0] + H+ [cytosol_0]
   Genes: (kb|g.2613.peg.1729) or ((kb|g.2613.peg.1138) and (kb|g.2613.peg.1511) and (kb|g.2613.peg.1205))

45. L-Arabinose-ABC transport (rxn05173_c0)
   H2O [cytosol_0] + ATP [cytosol_0] + L-Arabinose [extracellular_0] → ADP [cytosol_0] + Phosphate [cytosol_0] + H+ [cytosol_0] + L-Arabinose [cytosol_0]
   Genes: (kb|g.2613.peg.1729) or ((kb|g.2613.peg.1138) and (kb|g.2613.peg.1511) and (kb|g.2613.peg.1205))

46. L-Glutamine-ABC transport (rxn05155_c0), EC 3.6.3.21, 7.4.2.1
   H2O [cytosol_0] + ATP [cytosol_0] + L-Glutamine [extracellular_0] → ADP [cytosol_0] + Phosphate [cytosol_0] + L-Glutamine [cytosol_0] + H+ [cytosol_0]
   Genes: unknown genes and (kb|g.2613.peg.1095)

47. Hypoxanthine ion-coupled transport (rxn05201_c0)
   H+ [extracellular_0] + HYXN [extracellular_0] ⇌ H+ [cytosol_0] + HYXN [cytosol_0]
   Genes: kb|g.2613.peg.293

48. iron (II) transport via ABC system (rxn05555_c0)
   H2O [cytosol_0] + ATP [cytosol_0] + Fe2+ [extracellular_0] → ADP [cytosol_0] + Phosphate [cytosol_0] + H+ [cytosol_0] + Fe2+ [cytosol_0]
   Genes: kb|g.2613.peg.235

49. Cytidine ion-coupled transport (rxn05198_c0)
   H+ [extracellular_0] + Cytidine [extracellular_0] ⇌ H+ [cytosol_0] + Cytidine [cytosol_0]
   Genes: kb|g.2613.peg.397

50. deoxyguanosine transport in via proton symport (rxn09688_c0)
   H+ [extracellular_0] + Deoxyguanosine [extracellular_0] ⇌ H+ [cytosol_0] + Deoxyguanosine [cytosol_0]
   Genes: kb|g.2613.peg.397

51. chlorideion transport out via diffusion (rxn10473_c0)
   Cl- [extracellular_0] ⇌ Cl- [cytosol_0]
   Genes: unknown gene

52. Biotin ABC transporter (rxn05223_c0)
   H2O [cytosol_0] + ATP [cytosol_0] + BIOT [extracellular_0] → ADP [cytosol_0] + Phosphate [cytosol_0] + H+ [cytosol_0] + BIOT [cytosol_0]
   Genes: kb|g.2613.peg.1161

53. Sodium-alaninie symporter (rxn05215_c0)
   L-Alanine [extracellular_0] + Na+ [extracellular_0] ⇌ L-Alanine [cytosol_0] + Na+ [cytosol_0]
   Genes: kb|g.2613.peg.1434

54. Dipeptide transport via ABC system (gly-glu) (rxn05534_c0)
   H2O [cytosol_0] + ATP [cytosol_0] + gly-glu-L [extracellular_0] → ADP [cytosol_0] + Phosphate [cytosol_0] + H+ [cytosol_0] + gly-glu-L [cytosol_0]
   Genes: (kb|g.2613.peg.1821) or (kb|g.2613.peg.792)

55. Zinc-ABC transport (rxn05150_c0), EC 3.A.1.15.-, 7.2.2.s
   H2O [cytosol_0] + ATP [cytosol_0] + Zn2+ [extracellular_0] → ADP [cytosol_0] + Phosphate [cytosol_0] + Zn2+ [cytosol_0] + H+ [cytosol_0]
   Genes: (kb|g.2613.peg.1359) and (kb|g.2613.peg.1075) and (kb|g.2613.peg.1301)

56. Uridine ion-coupled transport (rxn05199_c0)
   H+ [extracellular_0] + Uridine [extracellular_0] ⇌ H+ [cytosol_0] + Uridine [cytosol_0]
   Genes: kb|g.2613.peg.397

57. Thymidine ion-coupled transport (rxn05200_c0)
   H+ [extracellular_0] + Thymidine [extracellular_0] ⇌ H+ [cytosol_0] + Thymidine [cytosol_0]
   Genes: kb|g.2613.peg.397

58. Dipeptide transport via ABC system (gly-gln) (rxn05547_c0), EC 3.6.3.23, 3.A.1.5.-
   H2O [cytosol_0] + ATP [cytosol_0] + Gly-Gln [extracellular_0] → ADP [cytosol_0] + Phosphate [cytosol_0] + H+ [cytosol_0] + Gly-Gln [cytosol_0]
   Genes: (kb|g.2613.peg.1821) or (kb|g.2613.peg.792)

59. Branched chain amino acid:H+ symporter (Isoleucine) (rxn05244_c0)
   H+ [extracellular_0] + L-Isoleucine [extracellular_0] ⇌ H+ [cytosol_0] + L-Isoleucine [cytosol_0]
   Genes: (kb|g.2613.peg.725) or (kb|g.2613.peg.745) or (kb|g.2613.peg.1237) or (kb|g.2613.peg.351)

60. Dipeptide transport via ABC system (gly-asn) (rxn05546_c0), EC 3.A.1.5.-
   H2O [cytosol_0] + ATP [cytosol_0] + gly-asn-L [extracellular_0] → ADP [cytosol_0] + Phosphate [cytosol_0] + H+ [cytosol_0] + gly-asn-L [cytosol_0]
   Genes: (kb|g.2613.peg.1821) or (kb|g.2613.peg.792)

61. cadmium transport out via ABC system (rxn05516_c0), EC 3.6.3.3, 3.6.3.46, 3.A.3.-.-
   H2O [cytosol_0] + ATP [cytosol_0] + Cd2+ [cytosol_0] → ADP [cytosol_0] + Phosphate [cytosol_0] + H+ [cytosol_0] + Cd2+ [extracellular_0]
   Genes: (kb|g.2613.peg.1485) or (kb|g.2613.peg.1656) or (kb|g.2613.peg.1714)

62. Maltotriose transport via ABC system (rxn05608_c0), EC 3.6.3.18
   H2O [cytosol_0] + ATP [cytosol_0] + Amylotriose [extracellular_0] → ADP [cytosol_0] + Phosphate [cytosol_0] + H+ [cytosol_0] + Amylotriose [cytosol_0]
   Genes: (kb|g.2613.peg.1654) and (kb|g.2613.peg.920) and unknown genes

63. L-methionine S-oxide transport via ABC system (rxn05613_c0)
   H2O [cytosol_0] + ATP [cytosol_0] + L-Methionine S-oxide [extracellular_0] → ADP [cytosol_0] + Phosphate [cytosol_0] + H+ [cytosol_0] + L-Methionine S-oxide [cytosol_0]
   Genes: ((kb|g.2613.peg.374) or (kb|g.2613.peg.1299)) and ((kb|g.2613.peg.284) or (kb|g.2613.peg.1114)) and unknown gene

64. Mercury (Hg+2) ABC transporter (rxn10343_c0)
   H2O [cytosol_0] + ATP [cytosol_0] + Hg2+ [cytosol_0] → ADP [cytosol_0] + Phosphate [cytosol_0] + H+ [cytosol_0] + Hg2+ [extracellular_0]
   Genes: (kb|g.2613.peg.1485) or (kb|g.2613.peg.1656) or (kb|g.2613.peg.1714)

65. sulfate transport in via proton symport (rxn05651_c0), EC 2.A.53.-.-
   Sulfate [extracellular_0] + H+ [extracellular_0] ⇌ Sulfate [cytosol_0] + H+ [cytosol_0]
   Genes: unknown gene

66. Dipeptide transport via ABC system (ala-gly) (rxn05542_c0), EC 3.6.3.23, 3.A.1.5.-
   H2O [cytosol_0] + ATP [cytosol_0] + L-alanylglycine [extracellular_0] → ADP [cytosol_0] + Phosphate [cytosol_0] + H+ [cytosol_0] + L-alanylglycine [cytosol_0]
   Genes: (kb|g.2613.peg.1821) or (kb|g.2613.peg.792)

67. deoxyuridine transport in via proton symport (rxn09685_c0)
   H+ [extracellular_0] + Deoxyuridine [extracellular_0] ⇌ H+ [cytosol_0] + Deoxyuridine [cytosol_0]
   Genes: kb|g.2613.peg.397

68. L-tryptophan transport in via proton symport (rxn05663_c0), EC 2.A.3.1.-
   L-Tryptophan [extracellular_0] + H+ [extracellular_0] ⇌ L-Tryptophan [cytosol_0] + H+ [cytosol_0]
   Genes: kb|g.2613.peg.891

69. Carnitine-ABC transport (rxn05180_c0)
   H2O [cytosol_0] + ATP [cytosol_0] + Carnitine [extracellular_0] → ADP [cytosol_0] + Phosphate [cytosol_0] + H+ [cytosol_0] + Carnitine [cytosol_0]
   Genes: (kb|g.2613.peg.708) and (kb|g.2613.peg.820) and (kb|g.2613.peg.819) and unknown gene

70. Proton sodium antiport (rxn05209_c0)
   H+ [cytosol_0] + Na+ [extracellular_0] ⇌ H+ [extracellular_0] + Na+ [cytosol_0]
   Genes: kb|g.2613.peg.455

71. Dipeptide transport via ABC system (gly-met) (rxn05535_c0), EC 3.6.3.23, 3.A.1.5.-
   H2O [cytosol_0] + ATP [cytosol_0] + Gly-Met [extracellular_0] → ADP [cytosol_0] + Phosphate [cytosol_0] + H+ [cytosol_0] + Gly-Met [cytosol_0]
   Genes: (kb|g.2613.peg.1821) or (kb|g.2613.peg.792)

72. glycine reversible transport via sodium symport (rxn10537_c0)
   Glycine [extracellular_0] + Na+ [extracellular_0] ⇌ Glycine [cytosol_0] + Na+ [cytosol_0]
   Genes: kb|g.2613.peg.777

73. Lead (Pb+2) ABC transporter (rxn10344_c0)
   H2O [cytosol_0] + ATP [cytosol_0] + Pb [cytosol_0] → ADP [cytosol_0] + Phosphate [cytosol_0] + H+ [cytosol_0] + Pb [extracellular_0]
   Genes: (kb|g.2613.peg.1485) or (kb|g.2613.peg.1656) or (kb|g.2613.peg.1714)

74. ADNt2r (rxn05318_c0)
   H+ [extracellular_0] + Adenosine [extracellular_0] ⇌ H+ [cytosol_0] + Adenosine [cytosol_0]
   Genes: kb|g.2613.peg.397

75. cobalt transport in/out via permease (no H+) (rxn10474_c0)
   Co2+ [cytosol_0] ⇌ Co2+ [extracellular_0]
   Genes: kb|g.2613.peg.821

76. Maltose-ABC transport (rxn05170_c0), EC 3.6.3.18, 3.6.3.19, 3.A.1.1.-
   H2O [cytosol_0] + ATP [cytosol_0] + Maltose [extracellular_0] → ADP [cytosol_0] + Phosphate [cytosol_0] + H+ [cytosol_0] + Maltose [cytosol_0]
   Genes: ((kb|g.2613.peg.1654) and (kb|g.2613.peg.920) and unknown gene) or (kb|g.2613.peg.1729) or ((kb|g.2613.peg.1138) and (kb|g.2613.peg.1511) and (kb|g.2613.peg.1205))

77. Gly-Phe ABC transporters (rxn12850_c0), EC 3.A.1.5.-
   H2O [cytosol_0] + ATP [cytosol_0] + Gly-Phe [extracellular_0] → ADP [cytosol_0] + Phosphate [cytosol_0] + Gly-Phe [cytosol_0]
   Genes: (kb|g.2613.peg.1821) or (kb|g.2613.peg.792)

78. Urea transport via facilitate diffusion (rxn05667_c0)
   Urea [extracellular_0] ⇌ Urea [cytosol_0]
   Genes: unknown gene

79. Putrescine-ABC transport (rxn05163_c0), EC 3.6.3.31
   H2O [cytosol_0] + ATP [cytosol_0] + Putrescine [extracellular_0] → ADP [cytosol_0] + Phosphate [cytosol_0] + H+ [cytosol_0] + Putrescine [cytosol_0]
   Genes: unknown gene and (kb|g.2613.peg.1516) and unknown gene and (kb|g.2613.peg.1201) and (kb|g.2613.peg.1609) and unknown gene and (kb|g.2613.peg.1800)

80. Dipeptide transport via ABC system (ala-thr) (rxn05545_c0), EC 3.A.1.5.-
   H2O [cytosol_0] + ATP [cytosol_0] + ala-L-Thr-L [extracellular_0] → ADP [cytosol_0] + Phosphate [cytosol_0] + H+ [cytosol_0] + ala-L-Thr-L [cytosol_0]
   Genes: (kb|g.2613.peg.1821) or (kb|g.2613.peg.792)

81. D-Methionine-ABC transport (rxn05183_c0), EC 7.4.2.j
   H2O [cytosol_0] + ATP [cytosol_0] + D-Methionine [extracellular_0] → ADP [cytosol_0] + Phosphate [cytosol_0] + H+ [cytosol_0] + D-Methionine [cytosol_0]
   Genes: ((kb|g.2613.peg.374) or (kb|g.2613.peg.1299)) and ((kb|g.2613.peg.284) or (kb|g.2613.peg.1114)) and unknown gene

82. Dipeptide transport via ABC system (gly-pro-L) (rxn05538_c0), EC 3.A.1.5.-
   H2O [cytosol_0] + ATP [cytosol_0] + gly-pro-L [extracellular_0] → ADP [cytosol_0] + Phosphate [cytosol_0] + H+ [cytosol_0] + gly-pro-L [cytosol_0]
   Genes: (kb|g.2613.peg.1821) or (kb|g.2613.peg.792)

83. riboflavin transport in/out via proton symport (rxn05645_c0)
   H+ [extracellular_0] + Riboflavin [extracellular_0] ⇌ H+ [cytosol_0] + Riboflavin [cytosol_0]
   Genes: kb|g.2613.peg.443

84. nitrite transport in via proton symport (rxn05625_c0)
   H+ [extracellular_0] + Nitrite [extracellular_0] ⇌ H+ [cytosol_0] + Nitrite [cytosol_0]
   Genes: kb|g.2613.peg.743

85. Branched chain amino acid:H+ symporter (Leucine) (rxn05243_c0)
   H+ [extracellular_0] + L-Leucine [extracellular_0] ⇌ H+ [cytosol_0] + L-Leucine [cytosol_0]
   Genes: (kb|g.2613.peg.725) or (kb|g.2613.peg.745) or (kb|g.2613.peg.1237) or (kb|g.2613.peg.351)

86. Deoxycytidine ion-coupled transport (rxn05205_c0)
   H+ [extracellular_0] + Deoxycytidine [extracellular_0] ⇌ H+ [cytosol_0] + Deoxycytidine [cytosol_0]
   Genes: kb|g.2613.peg.397

87. Fe3+-ABC transport (rxn05195_c0), EC 3.6.3.30, 7.2.2.e
   H2O [cytosol_0] + ATP [cytosol_0] + fe3 [extracellular_0] → ADP [cytosol_0] + Phosphate [cytosol_0] + H+ [cytosol_0] + fe3 [cytosol_0]
   Genes: unknown gene

88. H2Ot5 (rxn05319_c0)
   H2O [cytosol_0] → H2O [extracellular_0]
   Genes: unknown gene

89. CO2 transport via diffusion (rxn05467_c0)
   CO2 [extracellular_0] ⇌ CO2 [cytosol_0]
   Genes: unknown gene

90. O2 transport via diffusion (rxn05468_c0)
   O2 [extracellular_0] ⇌ O2 [cytosol_0]
   Genes: unknown gene

91. Menaquinone transport (rxn12664_e0)
   Menaquinone 7 [extracellular_0] → Menaquinone 7 [cytosol_0]
   Genes: unknown gene

92. Thiamine transport in via proton symport (rxn09657_e0)
   H+ [extracellular_0] + Thiamin [extracellular_0] → H+ [cytosol_0] + Thiamin [cytosol_0]
   Genes: unknown gene

93. Octadecanoate transport via proton symport (rxn10161_e0)
   H+ [extracellular_0] + ocdca [extracellular_0] → H+ [cytosol_0] + ocdca [cytosol_0]
   Genes: unknown gene

94. Cobinamide transport via ABC system (rxn10449_e0), EC 7.6.2.g
   H2O [cytosol_0] + ATP [cytosol_0] + Cobinamide [extracellular_0] → ADP [cytosol_0] + Phosphate [cytosol_0] + H+ [cytosol_0] + Cobinamide [cytosol_0]
   Genes: unknown gene

95. Heme-ABC transport (rxn05148_e0)
   H2O [cytosol_0] + ATP [cytosol_0] + Heme [extracellular_0] → ADP [cytosol_0] + Phosphate [cytosol_0] + Heme [cytosol_0] + H+ [cytosol_0]
   Genes: unknown gene

96. L-lysine reversible transport via proton symport (rxn09674_e0)
   L-Lysine [extracellular_0] + H+ [extracellular_0] → L-Lysine [cytosol_0] + H+ [cytosol_0]
   Genes: unknown gene

97. Pantothenate sodium symporter (rxn10180_e0)
   PAN [extracellular_0] + Na+ [extracellular_0] → PAN [cytosol_0] + Na+ [cytosol_0]
   Genes: unknown gene

98. FOLt (rxn05255_e0)
   H+ [extracellular_0] + Folate [extracellular_0] → H+ [cytosol_0] + Folate [cytosol_0]
   Genes: unknown gene

99. ethanolamine transport in/out via proton symport (rxn05551_e0), EC 2.A.3.5.-
   H+ [extracellular_0] + Aminoethanol [extracellular_0] → H+ [cytosol_0] + Aminoethanol [cytosol_0]
   Genes: unknown gene

100. calcium transport in/out via proton antiporter (rxn05514_e0), EC 2.A.19.-.-
   Ca2+ [extracellular_0] + H+ [cytosol_0] → Ca2+ [cytosol_0] + H+ [extracellular_0]
   Genes: unknown gene

101. ARGt2 (rxn05303_e0)
   L-Arginine [extracellular_0] + H+ [extracellular_0] → L-Arginine [cytosol_0] + H+ [cytosol_0]
   Genes: unknown gene

102. 4-Hydroxybenzoate transport via proton symport (rxn12549_e0)
   H+ [extracellular_0] + 4-Hydroxybenzoate [extracellular_0] → H+ [cytosol_0] + 4-Hydroxybenzoate [cytosol_0]
   Genes: unknown gene

103. magnesium transport in/out via permease (no H+) (rxn05616_c0), EC 1.A.35.-.-
   Mg [cytosol_0] ⇌ Mg [extracellular_0]
   Genes: (kb|g.2613.peg.821) or (kb|g.2613.peg.731)

104. magnesium transport via ABC system (rxn10571_c0), EC 3.6.3.2, 7.2.2.m
   H2O [cytosol_0] + ATP [cytosol_0] + Mg [extracellular_0] → ADP [cytosol_0] + Phosphate [cytosol_0] + H+ [cytosol_0] + Mg [cytosol_0]
   Genes: unknown gene

105. Copper transport via ABC system (rxn10481_c0)
   H2O [cytosol_0] + ATP [cytosol_0] + Cu2+ [extracellular_0] → ADP [cytosol_0] + Phosphate [cytosol_0] + Cu2+ [cytosol_0] + H+ [cytosol_0]
   Genes: (kb|g.2613.peg.1485) or (kb|g.2613.peg.1656) or (kb|g.2613.peg.1714)

106. Copper export via ATPase (rxn05528_c0), EC 3.6.3.-, 3.6.3.4, 3.A.3.-.-
   H2O [cytosol_0] + ATP [cytosol_0] + Cu2+ [cytosol_0] → ADP [cytosol_0] + Phosphate [cytosol_0] + Cu2+ [extracellular_0] + H+ [cytosol_0]
   Genes: (kb|g.2613.peg.1485) or (kb|g.2613.peg.1656) or (kb|g.2613.peg.1714)